One subsystem of GCA_001077535.2 (dienerlab/2026_strain_course), a genome-scale metabolic model of an organism or community that the file does not name: 15 reactions and 14 genes.

1. ATP:propanoate phosphotransferase, EC 2.7.2.15, 2.7.2.1
   ATP + Propionate <-> ADP + Propionyl phosphate  (cytosol)
   Genes: CP011968_1_1121 or CP011968_1_1862
   KEGG R01353; MetaNetX MNXR106946

2. lactoyl-CoA:propanoate CoA-transferase, EC 2.8.3.1, 2.8.3.8
   Propionate + Lactoyl-CoA <-> H+ + L-Lactate + Propionyl-CoA  (cytosol)
   Genes: CP011968_1_2637 and CP011968_1_2638
   KEGG R01449; MetaNetX MNXR106999

3. Acetyl-CoA:propanoate CoA-transferase, EC 2.8.3.1, 2.8.3.8
   Acetyl-CoA + Propionate <-> Acetate + Propionyl-CoA  (cytosol)
   Genes: CP011968_1_2637 and CP011968_1_2638
   KEGG R00928; MetaNetX MNXR106755

4. ATP:acetate phosphotransferase, EC 2.7.2.1
   ATP + Acetate <-> ADP + Acetylphosphate  (cytosol)
   Genes: CP011968_1_1121 or CP011968_1_1862
   KEGG R00315; MetaNetX MNXR95269

5. acetyl-CoA:phosphate acetyltransferase, EC 2.3.1.8
   Phosphate + Acetyl-CoA <-> CoA + Acetylphosphate  (cytosol)
   Genes: CP011968_1_121
   KEGG R00230; MetaNetX MNXR103319

6. Butanoyl-CoA:acetate CoA-transferase, EC 2.8.3.1, 2.8.3.8
   Acetate + Butyryl-CoA <-> Acetyl-CoA + Butyrate  (cytosol)
   Genes: CP011968_1_2637 and CP011968_1_2638
   KEGG R01179; MetaNetX MNXR106854

7. Acetoacetyl-CoA:acetate CoA-transferase, EC 2.8.3.1, 2.8.3.8
   Acetate + Acetoacetyl-CoA <-> Acetyl-CoA + Acetoacetate  (cytosol)
   Genes: CP011968_1_2637 and CP011968_1_2638
   KEGG R01359; MetaNetX MNXR95193

8. rxn03798, EC 2.8.3.1, 2.8.3.8
   Acetate + Lactoyl-CoA <-> H+ + L-Lactate + Acetyl-CoA  (cytosol)
   Genes: CP011968_1_2637 and CP011968_1_2638
   KEGG R05508; MetaNetX MNXR109644

9. 3-hydroxy-5-oxohexanoyl-CoA:acetate CoA-transferase, EC 2.8.3.1, 2.8.3.8
   H+ + Acetyl-CoA + 3-Hydroxy-5-oxohexanoate <-> Acetate + 3-Hydroxy-5-oxohexanoyl-CoA  (cytosol)
   Genes: CP011968_1_2637 and CP011968_1_2638
   KEGG R07832; MetaNetX MNXR111417

10. Acyl-CoA:acetate CoA-transferase, EC 2.8.3.1, 2.8.3.8
   Acetate + Acyl-CoA -> H+ + Acetyl-CoA + Alkanate  (cytosol)
   Genes: CP011968_1_2637 and CP011968_1_2638
   KEGG R00393; MetaNetX MNXR106511

11. Acetyl-CoA:hexanoate-CoA transferase, EC 2.8.3.1, 2.8.3.8
   Acetyl-CoA + Hexanoate <-> Acetate + Hexanoyl-CoA  (cytosol)
   Genes: CP011968_1_2637 and CP011968_1_2638

12. (S)-3-Hydroxybutanoyl-CoA hydro-lyase, EC 4.2.1.150
   (S)-3-Hydroxybutyryl-CoA <-> H2O + Crotonyl-CoA  (cytosol)
   Genes: CP011968_1_1026 or CP011968_1_848
   KEGG R03026; MetaNetX MNXR97883

13. (3R)-3-Hydroxybutanoyl-CoA hydro-lyase, EC 4.2.1.150
   (R)-3-Hydroxybutanoyl-CoA <-> H2O + Crotonyl-CoA  (cytosol)
   Genes: CP011968_1_1026 or CP011968_1_848
   KEGG R03027; MetaNetX MNXR107898

14. rxn03874, EC 4.2.1.150
   H2O + H+ + Crotonyl-CoA <-> 3-Hydroxybutanoyl-CoA  (cytosol)
   Genes: CP011968_1_1026 or CP011968_1_848
   KEGG R05595; MetaNetX MNXR109706

15. Butyryl-CoA dehydrogenase (Etf complex), EC 1.3.1.109
   2 NADH + Crotonyl-CoA + 2 Oxidizedferredoxin -> 2 NAD + Butyryl-CoA + 2 Reducedferredoxin  (cytosol)
   Genes: CP011968_1_1024 or CP011968_1_1025 or CP011968_1_1118 or CP011968_1_480 or CP011968_1_481 or CP011968_1_852 or CP011968_1_853

Subsystem: gallate degradation III (anaerobic)